Pyrimidine metabolism in Pedobacter heparinus (strain ATCC 13125 / DSM 2366 / NCIB 9290)
Subsystem of Path2Models BMID000000140907, a genome-scale metabolic model of Pedobacter heparinus (strain ATCC 13125 / DSM 2366 / NCIB 9290). It holds 72 reactions and 70 genes.
The model assigns no subsystems; reactions are grouped by the KEGG pathway of their KEGG reaction, so a group may be only a fragment of its pathway. Arrows are two-way because the pipeline did not curate directions.

1. ATP:UMP phosphotransferase, EC 2.7.4.14, 2.7.4.22, 2.7.4.25, 2.7.4.4
   UDP + ADP <=> ATP + UMP(2-)  (intracellular)
   Genes: Phep_0115 or Phep_1190 or MetaCyc_GHL9_116_MONOMER or MetaCyc_GHL9_1205_MONOMER

2. UMP:diphosphate phospho-alpha-D-ribosyltransferase, EC 2.4.2.9
   uracil + 5-phosphoribosyl diphosphate <=> diphosphate(3-) + UMP(2-)  (intracellular)
   Genes: Phep_1174 or Phep_3621 or Phep_4038 or MetaCyc_GHL9_1189_MONOMER or MetaCyc_GHL9_3669_MONOMER or MetaCyc_GHL9_4089_MONOMER

3. Orotidine-5'-phosphate:diphosphate phospho-alpha-D-ribosyl-transferase, EC 2.4.2.10
   orotate + 5-phosphoribosyl diphosphate <=> diphosphate(3-) + orotidine 5'-phosphate(3-)  (intracellular)
   Genes: Phep_1463 or MetaCyc_GHL9_1481_MONOMER

4. orotidine-5'-phosphate carboxy-lyase (UMP-forming), EC 4.1.1.23
   H(+) + orotidine 5'-phosphate(3-) <=> CO(2) + UMP(2-)  (intracellular)
   Genes: Phep_3069 or MetaCyc_GHL9_3103_MONOMER

5. ATP:uridine 5'-phosphotransferase, EC 2.7.1.48
   H(+) + ADP + UMP(2-) <=> uridine + ATP  (intracellular)
   Genes: Phep_2916 or MetaCyc_GHL9_2944_MONOMER

6. UTP:uridine 5'-phosphotransferase, EC 2.7.1.48
   2 H(+) + UDP + UMP(2-) <=> UTP (3-) + uridine  (intracellular)
   Genes: Phep_2916

7. GTP:uridine 5'-phosphotransferase, EC 2.7.1.48
   H(+) + uridine + GTP <=> H(+) + GDP(2-) + UMP(2-)  (intracellular)
   Genes: Phep_2916 or MetaCyc_GHL9_2944_MONOMER

8. GTP:cytidine 5'-phosphotransferase, EC 2.7.1.-, 2.7.1.48
   H(+) + cytidine + GTP <=> H(+) + GDP(2-) + CMP  (intracellular)
   Genes: Phep_2916

9. ITP:uridine 5'-phosphotransferase, EC 2.7.1.48
   2 H(+) + UMP(2-) + IDP <=> uridine + ITP(3-)  (intracellular)
   Genes: Phep_2916

10. ITP:cytidine 5'-phosphotransferase, EC 2.7.1.48
   2 H(+) + CMP + IDP <=> cytidine + ITP(3-)  (intracellular)
   Genes: Phep_2916

11. ATP:cytidine 5'-phosphotransferase, EC 2.7.1.-, 2.7.1.48, 2.7.1.76
   H(+) + CMP + ADP <=> ATP + cytidine  (intracellular)
   Genes: Phep_2916

12. UTP:cytidine 5'-phosphotransferase, EC 2.7.1.48
   2 H(+) + UDP + CMP <=> UTP (3-) + cytidine  (intracellular)
   Genes: Phep_2916

13. dATP:cytidine 5'-phosphotransferase, EC 2.7.1.48
   H(+) + CMP + dADP <=> dATP + cytidine  (intracellular)
   Genes: Phep_2916

14. dGTP:cytidine 5'-phosphotransferase, EC 2.7.1.48
   2 H(+) + CMP + dGDP <=> cytidine + dGTP(3-)  (intracellular)
   Genes: Phep_2916

15. dTTP:cytidine 5'-phosphotransferase, EC 2.7.1.48
   2 H(+) + dTDP + CMP <=> cytidine + dTTP(3-)  (intracellular)
   Genes: Phep_2916

16. dCTP:cytidine 5'-phosphotransferase, EC 2.7.1.48
   2 H(+) + CMP + dCDP <=> cytidine + dCTP(3-)  (intracellular)
   Genes: Phep_2916

17. dUTP:cytidine 5'-phosphotransferase, EC 2.7.1.48
   2 H(+) + CMP + dUDP <=> cytidine + dUTP(3-)  (intracellular)
   Genes: Phep_2916

18. Cytidine-5'-monophosphate phosphohydrolase, EC 3.1.3.1, 3.1.3.2, 3.1.3.5
   H2O + CMP <=> cytidine + phosphate  (intracellular)
   Genes: Phep_2185 or Phep_3500 or Phep_3515

19. Cytidine aminohydrolase, EC 3.5.4.5
   H(+) + H2O + cytidine <=> NH4(+) + uridine  (intracellular)

20. CTP aminohydrolase, EC 3.5.4.13
   H(+) + H2O + CTP(3-) <=> UTP (3-) + NH4(+)  (intracellular)
   Genes: Phep_0227

21. UTP:ammonia ligase (ADP-forming), EC 6.3.4.2
   2 H(+) + CTP(3-) + ADP + phosphate <=> UTP (3-) + NH4(+) + ATP  (intracellular)
   Genes: Phep_2586

22. dCTP aminohydrolase, EC 3.5.4.13, 3.5.4.14
   H(+) + H2O + dCTP(3-) <=> NH4(+) + dUTP(3-)  (intracellular)
   Genes: Phep_0227 or MetaCyc_GHL9_228_MONOMER

23. dUTP:uridine 5'-phosphotransferase, EC 2.7.1.48
   2 H(+) + dUDP + UMP(2-) <=> uridine + dUTP(3-)  (intracellular)
   Genes: Phep_2916

24. dUTP nucleotidohydrolase, EC 3.6.1.19, 3.6.1.23
   H2O + dUTP(3-) <=> H(+) + diphosphate(3-) + dUMP  (intracellular)
   Genes: Phep_3841 or Phep_0492 or Phep_1231 or MetaCyc_GHL9_3892_MONOMER

25. dCMP aminohydrolase, EC 3.5.4.12, 3.5.4.14
   H(+) + H2O + dCMP(2-) <=> NH4(+) + dUMP  (intracellular)
   Genes: Phep_0992 or MetaCyc_GHL9_1003_MONOMER or MetaCyc_GHL9_4275_MONOMER

26. ATP:deoxyuridine 5'-phosphotransferase, EC 2.7.1.21, 2.7.1.76
   H(+) + dUMP + ADP <=> ATP + 2'-deoxyuridine  (intracellular)
   Genes: Phep_0802 or MetaCyc_GHL9_808_MONOMER

27. deoxyuridine:orthophosphate 2-deoxy-D-ribosyltransferase, EC 2.4.2.1, 2.4.2.2, 2.4.2.23, 2.4.2.4
   2'-deoxyuridine + phosphate <=> uracil + 2-deoxy-alpha-D-ribose 1-phosphate(2-)  (intracellular)
   Genes: Phep_0646

28. thymidine:phosphate deoxy-alpha-D-ribosyltransferase, EC 2.4.2.2, 2.4.2.4
   thymidine + phosphate <=> thymine + 2-deoxy-alpha-D-ribose 1-phosphate(2-)  (intracellular)

29. Uridine:phosphate alpha-D-ribosyltransferase, EC 2.4.2.2, 2.4.2.3
   uridine + phosphate <=> uracil + alpha-D-ribose 1-phosphate(2-)  (intracellular)
   Genes: Phep_2180

30. Cytosine aminohydrolase, EC 3.5.4.1
   H(+) + H2O + cytosine <=> NH4(+) + uracil  (intracellular)

31. Deoxycytidine aminohydrolase, EC 3.5.4.14, 3.5.4.5
   H(+) + H2O + 2'-deoxycytidine <=> NH4(+) + 2'-deoxyuridine  (intracellular)

32. uracil hydro-lyase (adding D-ribose 5-phosphate;pseudouridine-5'-phosphate-forming), EC 3.2.-.-, 4.2.1.70
   H2O + pseudouridine 5'-phosphate(2-) <=> uracil + D-ribose 5-phosphate  (intracellular)
   Genes: MetaCyc_GHL9_3585_MONOMER

33. 5,10-Methylenetetrahydrofolate:dUMP C-methyltransferase, EC 2.1.1.45
   (6R)-5,10-methylenetetrahydrofolate + dUMP <=> dTMP + dihydrofolate(2-)  (intracellular)
   Genes: Phep_1422 or MetaCyc_GHL9_1439_MONOMER

34. Thymidylate 5'-phosphohydrolase, EC 3.1.3.35, 3.1.3.5
   H2O + dTMP <=> thymidine + phosphate  (intracellular)
   Genes: Phep_2185 or Phep_3500 or Phep_3515

35. ATP:thymidine 5'-phosphotransferase, EC 2.7.1.21
   H(+) + dTMP + ADP <=> ATP + thymidine  (intracellular)
   Genes: Phep_0802 or MetaCyc_GHL9_808_MONOMER

36. ATP:dTMP phosphotransferase, EC 2.7.4.12, 2.7.4.9
   dTDP + ADP <=> dTMP + ATP  (intracellular)

37. UTP:RNA uridylyltransferase, EC 2.7.7.48, 2.7.7.52, 2.7.7.6
   diphosphate(3-) + A 3'-phosphopolynucleotide <=> UTP (3-) + A 3'-phosphopolynucleotide  (intracellular)
   Genes: Phep_0629 or Phep_0849 or Phep_0850

38. polyribonucleotide:phosphate uridylyltransferase, EC 2.7.7.8
   UDP + A 3'-phosphopolynucleotide <=> A 3'-phosphopolynucleotide + phosphate  (intracellular)
   Genes: Phep_1854

39. CTP:RNA cytidylyltransferase (DNA-directed), EC 2.7.7.48, 2.7.7.6
   A 3'-phosphopolynucleotide + CTP(3-) <=> diphosphate(3-) + A 3'-phosphopolynucleotide  (intracellular)
   Genes: Phep_0629 or Phep_0849 or Phep_0850

40. polyribonucleotide:phosphate cytidylyltransferase, EC 2.7.7.8
   CDP + A 3'-phosphopolynucleotide <=> A 3'-phosphopolynucleotide + phosphate  (intracellular)
   Genes: Phep_1854

41. Deoxycytidine triphosphate:DNA deoxynucleotidyltransferase (DNA-directed), EC 2.7.7.7
   diphosphate(3-) + DNA <=> dCTP(3-) + DNA  (intracellular)
   Genes: Phep_0075 or Phep_0736 or Phep_0866 or Phep_1251 or Phep_1371 or Phep_1888 or Phep_2656 or Phep_3235 or Phep_4214

42. dCTP:uridine 5'-phosphotransferase, EC 2.7.1.48
   2 H(+) + dCDP + UMP(2-) <=> uridine + dCTP(3-)  (intracellular)
   Genes: Phep_2916

43. ATP:dCDP phosphotransferase, EC 2.7.4.6
   H(+) + ATP + dCDP <=> dCTP(3-) + ADP  (intracellular)
   Genes: Phep_0538 or MetaCyc_GHL9_542_MONOMER

44. dATP:uridine 5'-phosphotransferase, EC 2.7.1.48
   H(+) + dADP + UMP(2-) <=> dATP + uridine  (intracellular)
   Genes: Phep_2916

45. dGTP:uridine 5'-phosphotransferase, EC 2.7.1.48
   2 H(+) + dGDP + UMP(2-) <=> uridine + dGTP(3-)  (intracellular)
   Genes: Phep_2916

46. dTTP:uridine 5'-phosphotransferase, EC 2.7.1.48
   2 H(+) + dTDP + UMP(2-) <=> uridine + dTTP(3-)  (intracellular)
   Genes: Phep_2916

47. deoxythymidine triphosphate:DNA deoxynucleotidyltransferase (DNA-directed), EC 2.7.7.7
   diphosphate(3-) + DNA <=> dTTP(3-) + DNA  (intracellular)
   Genes: Phep_0075 or Phep_0736 or Phep_0866 or Phep_1251 or Phep_1371 or Phep_1888 or Phep_2656 or Phep_3235 or Phep_4214

48. ATP:dTDP phosphotransferase, EC 2.7.4.6
   H(+) + dTDP + ATP <=> dTTP(3-) + ADP  (intracellular)
   Genes: Phep_0538 or MetaCyc_GHL9_542_MONOMER

49. Uridine 5'-monophosphate phosphohydrolase, EC 3.1.3.1, 3.1.3.2, 3.1.3.25, 3.1.3.31, 3.1.3.5, 3.1.4.16
   H2O + UMP(2-) <=> uridine + phosphate  (intracellular)
   Genes: Phep_2185 or Phep_3500 or Phep_3515

50. Uridine triphosphate pyrophosphohydrolase, EC 3.1.3.31, 3.1.4.1, 3.6.1.19, 3.6.1.23, 3.6.1.8, 3.6.1.9
   H(+) + diphosphate(3-) + UMP(2-) <=> UTP (3-) + H2O  (intracellular)
   Genes: Phep_0492 or Phep_1231

51. ATP:UDP phosphotransferase, EC 2.7.4.6
   H(+) + UDP + ATP <=> UTP (3-) + ADP  (intracellular)
   Genes: Phep_0538 or MetaCyc_GHL9_542_MONOMER

52. UTP:L-glutamine amido-ligase (ADP-forming), EC 6.3.4.2
   2 H(+) + CTP(3-) + ADP + L-glutamate + phosphate <=> UTP (3-) + H2O + ATP + L-glutamine zwitterion  (intracellular)
   Genes: Phep_2586 or MetaCyc_GHL9_2610_MONOMER

53. hydrogen-carbonate:L-glutamine amido-ligase (ADP-forming, carbamate-phosphorylating), EC 6.3.5.5
   H2O + 2 ATP + L-glutamine zwitterion + bicarbonate <=> 2 H(+) + carbamoyl phosphate(2-) + 2 ADP + L-glutamate + phosphate  (intracellular)
   Genes: Phep_0124 or Phep_0705 or MetaCyc_GHL9_125_MONOMER or MetaCyc_GHL9_710_MONOMER

54. carbamoyl-phosphate:L-aspartate carbamoyltransferase, EC 2.1.3.2
   H(+) + N-carbamoyl-L-aspartate(2-) + phosphate <=> carbamoyl phosphate(2-) + L-aspartate(1-)  (intracellular)
   Genes: Phep_1173 or MetaCyc_GHL9_1188_MONOMER

55. UTP phosphohydrolase, EC 3.1.3.31, 3.1.3.8, 3.6.1.15, 3.6.1.28, 3.6.1.3, 3.6.1.39, 3.6.1.5, 3.6.1.6, 3.6.1.9, 3.6.3.44, 3.6.4.1, 3.6.4.12, 3.6.4.13, 3.6.4.2, 3.6.4.8, 3.6.4.9
   H(+) + H(+) + UDP + phosphate <=> UTP (3-) + H2O  (intracellular)

56. ATP:dUDP phosphotransferase, EC 2.7.4.6
   H(+) + ATP + dUDP <=> dUTP(3-) + ADP  (intracellular)
   Genes: Phep_0538

57. UDP phosphohydrolase, EC 3.1.3.31, 3.6.1.15, 3.6.1.22, 3.6.1.42, 3.6.1.5, 3.6.1.6, 3.6.1.9, 3.6.4.9
   UDP + H2O <=> H(+) + UMP(2-) + phosphate  (intracellular)

58. (S)-dihydroorotate:fumarate oxidoreductase, EC 1.3.98.1
   orotate + succinate(2-) <=> (S)-dihydroorotate + fumarate(2-)  (intracellular)
   Genes: Phep_1266 or MetaCyc_GHL9_1281_MONOMER

59. (S)-dihydroorotate amidohydrolase, EC 3.5.2.3
   H2O + (S)-dihydroorotate <=> H(+) + N-carbamoyl-L-aspartate(2-)  (intracellular)
   Genes: Phep_3185 or Phep_3229 or MetaCyc_GHL9_3265_MONOMER

60. (S)-dihydroorotate:quinone oxidoreductase, EC 1.3.5.2
   orotate + a quinol <=> a quinone + (S)-dihydroorotate  (intracellular)
   Genes: Phep_1266

61. (S)-dihydroorotate:NAD+ oxidoreductase, EC 1.3.1.14, 1.3.3.2, 1.3.99.11
   H(+) + NADH(2-) + orotate <=> (S)-dihydroorotate + NAD(+)  (intracellular)
   Genes: Phep_1266

62. ATP:pseudouridine 5'-phosphotransferase, EC 2.7.1.83
   H(+) + pseudouridine 5'-phosphate(2-) + ADP <=> ATP + pseudouridine  (intracellular)

63. 2'-Deoxyuridine 5'-diphosphate:oxidized-thioredoxin 2'-oxidoreductase, EC 1.17.4.1
   thioredoxin + UDP <=> thioredoxin disulfide + H2O + dUDP  (intracellular)
   Genes: Phep_0690 or Phep_0691 or MetaCyc_GHL9_695_MONOMER or MetaCyc_GHL9_696_MONOMER

64. NADPH:oxidized-thioredoxin oxidoreductase, EC 1.6.4.5, 1.8.1.9
   H(+) + thioredoxin disulfide + NADPH <=> thioredoxin + NADP(+)  (intracellular)
   Genes: Phep_1613 or Phep_4119 or MetaCyc_GHL9_1632_MONOMER

65. 2'-Deoxycytidine diphosphate:oxidized-thioredoxin 2'-oxidoreductase, EC 1.17.4.1
   thioredoxin + CDP <=> thioredoxin disulfide + H2O + dCDP  (intracellular)
   Genes: Phep_0690 or Phep_0691

66. ATP:dCMP phosphotransferase, EC 2.7.4.14, 2.7.4.25, 2.7.4.-
   dCDP + ADP <=> dCMP(2-) + ATP  (intracellular)
   Genes: Phep_1190 or MetaCyc_GHL9_1205_MONOMER

67. 2'-Deoxycytidine 5'-monophosphate phosphohydrolase, EC 3.1.3.-, 3.1.3.5
   H2O + dCMP(2-) <=> 2'-deoxycytidine + phosphate  (intracellular)
   Genes: Phep_2185 or Phep_3500 or Phep_3515

68. dCDP nucleotidohydrolase, EC 3.6.1.12, 3.6.1.15, 3.6.1.19, 3.6.1.6, 3.6.1.9
   H2O + dCDP <=> H(+) + dCMP(2-) + phosphate  (intracellular)
   Genes: Phep_1190

69. ATP:CDP phosphotransferase, EC 2.7.4.3, 2.7.4.6
   H(+) + CDP + ATP <=> CTP(3-) + ADP  (intracellular)
   Genes: Phep_0538 or MetaCyc_GHL9_542_MONOMER

70. CTP phosphohydrolase, EC 3.1.3.2, 3.1.3.8, 3.1.4.16, 3.1.4.37, 3.6.1.15, 3.6.1.28, 3.6.1.3, 3.6.1.5, 3.6.1.6, 3.6.1.9, 3.6.3.44, 3.6.4.1, 3.6.4.12, 3.6.4.13, 3.6.4.2, 3.6.4.8, 3.6.4.9
   H2O + CTP(3-) <=> H(+) + CDP + phosphate  (intracellular)

71. ATP:CMP phosphotransferase, EC 2.7.4.14, 2.7.4.25, 2.7.4.3
   CDP + ADP <=> ATP + CMP  (intracellular)
   Genes: Phep_1190 or MetaCyc_GHL9_1205_MONOMER

72. CDP phosphohydrolase, EC 3.1.3.2, 3.1.3.31, 3.1.4.16, 3.1.4.37, 3.6.1.15, 3.6.1.5, 3.6.1.6, 3.6.1.9, 3.6.4.9
   H2O + CDP <=> H(+) + CMP + phosphate  (intracellular)